Fatty acid synthesis in Enterococcus faecium UAA1280
Subsystem of AGORA2 Enterococcus faecium UAA1280, a genome-scale metabolic model of Enterococcus faecium UAA1280, version 2.01. It holds 101 reactions and 7 genes.

- 2-methylpropionyl-ACP,isobutyryl-ACP + H+ + Malonyl-[acyl-carrier protein] -> 4-methyl-3-oxo-pentanoyl-ACP + acyl carrier protein + CO2 in the cytosol. 2-methylpropionyl-ACPmalonyl-[acyl-carrier-protein] C-acyltransferase (decarboxylating) (EC 2.3.1.41), encoded by UA3_RS11440 and UA3_RS11420.
- 4-methyl-3-oxo-pentanoyl-ACP + H+ + NADPH <-> 4-methyl-3-hydroxy-pentanoyl-ACP + NADP+ in the cytosol. 4-methyl-3-oxo-pentanoyl-ACPNADP+ oxidoreductase (EC 1.1.1.100), encoded by UA3_RS00760 or UA3_RS08650 or UA3_RS11435.
- 3-methylbutanoyl-ACP,isovaleryl-ACP + H+ + Malonyl-[acyl-carrier protein] -> 5-methyl-3-oxo-hexanoyl-ACP + acyl carrier protein + CO2 in the cytosol. 3-methylbutanoyl-ACPmalonyl-[acyl-carrier-protein] C-acyltransferase (decarboxylating) (EC 2.3.1.41), encoded by UA3_RS11440 and UA3_RS11420.
- 5-methyl-3-oxo-hexanoyl-ACP + H+ + NADPH <-> 5-methyl-3-hydroxy-hexanoyl-ACP + NADP+ in the cytosol. 5-methyl-3-oxo-hexanoyl-ACPNADP+ oxidoreductase (EC 1.1.1.100), encoded by UA3_RS08650 or UA3_RS11435 or UA3_RS00760.
- 5-methyl-3-hydroxy-hexanoyl-ACP -> 5-methyl-trans-hex-2-enoyl-ACP + H2O in the cytosol. 5-methyl-3-hydroxy-hexanoyl-ACP hydro-lyase (EC 4.2.1.59), no gene assigned.
- 5-methyl-trans-hex-2-enoyl-ACP + H+ + NADH -> 5-methyl-hexanoyl-ACP + NAD+ in the cytosol. 5-methyl-trans-hex-2-enoyl-ACPNAD+ oxidoreductase (A-specific) (EC 1.3.1.9), encoded by UA3_RS07930.
- 5-methyl-hexanoyl-ACP + H+ + Malonyl-[acyl-carrier protein] -> 7-methyl-3-oxo-octanoyl-ACP + acyl carrier protein + CO2 in the cytosol. 5-methyl-hexanoyl-ACPmalonyl-[acyl-carrier-protein] C-acyltransferase (decarboxylating) (EC 2.3.1.41), encoded by UA3_RS11440 and UA3_RS11420.
- 7-methyl-3-oxo-octanoyl-ACP + H+ + NADPH <-> 7-methyl-3-hydroxy-octanoyl-ACP + NADP+ in the cytosol. 7-methyl-3-oxo-octanoyl-ACPNADP+ oxidoreductase (EC 1.1.1.100), encoded by UA3_RS00760 or UA3_RS08650 or UA3_RS11435.
- 7-methyl-3-hydroxy-octanoyl-ACP -> 7-methyl-trans-oct-2-enoyl-ACP + H2O in the cytosol. 7-methyl-3-hydroxy-octanoyl-ACP hydro-lyase (EC 4.2.1.59), no gene assigned.
- 7-methyl-trans-oct-2-enoyl-ACP + H+ + NADH -> 7-methyl-octanoyl-ACP + NAD+ in the cytosol. 7-methyl-trans-oct-2-enoyl-ACPNAD+ oxidoreductase (A-specific) (EC 1.3.1.9), encoded by UA3_RS07930.
- 7-methyl-octanoyl-ACP + H+ + Malonyl-[acyl-carrier protein] -> 9-methyl-3-oxo-decanoyl-ACP + acyl carrier protein + CO2 in the cytosol. 7-methyl-octanoyl-ACPmalonyl-[acyl-carrier-protein] C-acyltransferase (decarboxylating) (EC 2.3.1.41), encoded by UA3_RS11440 and UA3_RS11420.
- 9-methyl-3-oxo-decanoyl-ACP + H+ + NADPH <-> 9-methyl-3-hydroxy-decanoyl-ACP + NADP+ in the cytosol. 9-methyl-3-oxo-decanoyl-ACPNADP+ oxidoreductase (EC 1.1.1.100), encoded by UA3_RS00760 or UA3_RS11435 or UA3_RS08650.
- 9-methyl-3-hydroxy-decanoyl-ACP -> 9-methyl-trans-dec-2-enoyl-ACP + H2O in the cytosol. 9-methyl-3-hydroxy-decanoyl-ACP hydro-lyase (EC 4.2.1.59), no gene assigned.
- 9-methyl-trans-dec-2-enoyl-ACP + H+ + NADH -> 9-methyl-decanoyl-ACP + NAD+ in the cytosol. 9-methyl-trans-dec-2-enoyl-ACPNAD+ oxidoreductase (A-specific) (EC 1.3.1.9), encoded by UA3_RS07930.
- 9-methyl-decanoyl-ACP + H+ + Malonyl-[acyl-carrier protein] -> 11-methyl-3-oxo-dodecanoyl-ACP + acyl carrier protein + CO2 in the cytosol. 9-methyl-decanoyl-ACPmalonyl-[acyl-carrier-protein] C-acyltransferase (decarboxylating) (EC 2.3.1.41), encoded by UA3_RS11420 and UA3_RS11440.
- 11-methyl-3-oxo-dodecanoyl-ACP + H+ + NADPH <-> 11-methyl-3-hydroxy-dodecanoyl-ACP + NADP+ in the cytosol. 11-methyl-3-oxo-dodecanoyl-ACPNADP+ oxidoreductase (EC 1.1.1.100), encoded by UA3_RS08650 or UA3_RS11435 or UA3_RS00760.
- 11-methyl-3-hydroxy-dodecanoyl-ACP -> 11-methyl-trans-dodec-2-enoyl-ACP + H2O in the cytosol. 11-methyl-3-hydroxy-dodecanoyl-ACP hydro-lyase (EC 4.2.1.59), no gene assigned.
- 11-methyl-trans-dodec-2-enoyl-ACP + H+ + NADH -> 11-methyl-dodecanoyl-ACP + NAD+ in the cytosol. 11-methyl-trans-dodec-2-enoyl-ACPNAD+ oxidoreductase (A-specific) (EC 1.3.1.9), encoded by UA3_RS07930.
- 11-methyl-dodecanoyl-ACP + H+ + Malonyl-[acyl-carrier protein] -> 13-methyl-3-oxo-tetra-decanoyl-ACP + acyl carrier protein + CO2 in the cytosol. 11-methyl-dodecanoyl-ACPmalonyl-[acyl-carrier-protein] C-acyltransferase (decarboxylating) (EC 2.3.1.41), encoded by UA3_RS11420 and UA3_RS11440.
- 13-methyl-3-oxo-tetra-decanoyl-ACP + H+ + NADPH <-> 13-methyl-3-hydroxy-tetra-decanoyl-ACP + NADP+ in the cytosol. 13-methyl-3-oxo-tetra-decanoyl-ACPNADP+ oxidoreductase (EC 1.1.1.100), encoded by UA3_RS08650 or UA3_RS11435 or UA3_RS00760.
- 13-methyl-3-hydroxy-tetra-decanoyl-ACP -> 13-methyl-trans-tetra-dec-2-enoyl-ACP + H2O in the cytosol. 13-methyl-3-hydroxy-tetra-decanoyl-ACP hydro-lyase (EC 4.2.1.59), no gene assigned.
- 13-methyl-trans-tetra-dec-2-enoyl-ACP + H+ + NADH -> 13-methyl-tetra-decanoyl-ACP + NAD+ in the cytosol. 13-methyl-trans-tetra-dec-2-enoyl-ACPNAD+ oxidoreductase (A-specific) (EC 1.3.1.9), encoded by UA3_RS07930.
- 13-methyl-tetra-decanoyl-ACP + H+ + Malonyl-[acyl-carrier protein] -> 15-methyl-3-oxo-hexa-decanoyl-ACP + acyl carrier protein + CO2 in the cytosol. 13-methyl-tetra-decanoyl-ACPmalonyl-[acyl-carrier-protein] C-acyltransferase (decarboxylating) (EC 2.3.1.41), encoded by UA3_RS11440 and UA3_RS11420.
- 15-methyl-3-oxo-hexa-decanoyl-ACP + H+ + NADPH <-> 15-methyl-3-hydroxy-hexa-decanoyl-ACP + NADP+ in the cytosol. 15-methyl-3-oxo-hexa-decanoyl-ACPNADP+ oxidoreductase (EC 1.1.1.100), encoded by UA3_RS11435 or UA3_RS08650 or UA3_RS00760.
- 15-methyl-3-hydroxy-hexa-decanoyl-ACP -> 15-methyl-trans-hexa-dec-2-enoyl-ACP + H2O in the cytosol. 15-methyl-3-hydroxy-hexa-decanoyl-ACP hydro-lyase (EC 4.2.1.59), no gene assigned.
- 15-methyl-trans-hexa-dec-2-enoyl-ACP + H+ + NADH -> 15-methyl-hexa-decanoyl-ACP + NAD+ in the cytosol. 15-methyl-trans-hexa-dec-2-enoyl-ACPNAD+ oxidoreductase (A-specific) (EC 1.3.1.9), encoded by UA3_RS07930.
- 2-methylbutanoyl-ACP,2-methylbutyryl-ACP + H+ + Malonyl-[acyl-carrier protein] -> 4-methyl-3-oxo-hexanoyl-ACP + acyl carrier protein + CO2 in the cytosol. 4-methyl-3-oxo-hexanoyl-ACPmalonyl-[acyl-carrier-protein] C-acyltransferase (decarboxylating) (EC 2.3.1.41), encoded by UA3_RS11440 and UA3_RS11420.
- 4-methyl-3-oxo-hexanoyl-ACP + H+ + NADPH <-> 4-methyl-3-hydroxy-hexanoyl-ACP + NADP+ in the cytosol. 4-methyl-3-oxo-hexanoyl-ACPNADP+ oxidoreductase (EC 1.1.1.100), encoded by UA3_RS08650 or UA3_RS11435 or UA3_RS00760.
- 4-methyl-3-hydroxy-hexanoyl-ACP -> 4-methyl-trans-hex-2-enoyl-ACP + H2O in the cytosol. 4-methyl-3-hydroxy-hexanoyl-ACP hydro-lyase (EC 4.2.1.59), no gene assigned.
- 4-methyl-trans-hex-2-enoyl-ACP + H+ + NADH -> 4-methyl-hexanoyl-ACP + NAD+ in the cytosol. 4-methyl-trans-hex-2-enoyl-ACPNAD+ oxidoreductase (A-specific) (EC 1.3.1.9), encoded by UA3_RS07930.
- 4-methyl-hexanoyl-ACP + H+ + Malonyl-[acyl-carrier protein] -> 6-methyl-3-oxo-octanoyl-ACP + acyl carrier protein + CO2 in the cytosol. 4-methyl-hexanoyl-ACPmalonyl-[acyl-carrier-protein] C-acyltransferase (decarboxylating) (EC 2.3.1.41), encoded by UA3_RS11420 and UA3_RS11440.
- 6-methyl-3-oxo-octanoyl-ACP + H+ + NADPH <-> 6-methyl-3-hydroxy-octanoyl-ACP + NADP+ in the cytosol. 6-methyl-3-oxo-octanoyl-ACPNADP+ oxidoreductase (EC 1.1.1.100), encoded by UA3_RS00760 or UA3_RS11435 or UA3_RS08650.
- 6-methyl-3-hydroxy-octanoyl-ACP -> 6-methyl-trans-oct-2-enoyl-ACP + H2O in the cytosol. 6-methyl-3-hydroxy-octanoyl-ACP hydro-lyase (EC 4.2.1.59), no gene assigned.
- 6-methyl-trans-oct-2-enoyl-ACP + H+ + NADH -> 6-methyl-octanoyl-ACP + NAD+ in the cytosol. 6-methyl-trans-oct-2-enoyl-ACPNAD+ oxidoreductase (A-specific) (EC 1.3.1.9), encoded by UA3_RS07930.
- 6-methyl-octanoyl-ACP + H+ + Malonyl-[acyl-carrier protein] -> 8-methyl-3-oxo-decanoyl-ACP + acyl carrier protein + CO2 in the cytosol. 6-methyl-octanoyl-ACPmalonyl-[acyl-carrier-protein] C-acyltransferase (decarboxylating) (EC 2.3.1.41), encoded by UA3_RS11420 and UA3_RS11440.
- 8-methyl-3-oxo-decanoyl-ACP + H+ + NADPH <-> 8-methyl-3-hydroxy-decanoyl-ACP + NADP+ in the cytosol. 8-methyl-3-oxo-decanoyl-ACPNADP+ oxidoreductase (EC 1.1.1.100), encoded by UA3_RS00760 or UA3_RS08650 or UA3_RS11435.
- 8-methyl-3-hydroxy-decanoyl-ACP -> 8-methyl-trans-dec-2-enoyl-ACP + H2O in the cytosol. 8-methyl-3-hydroxy-decanoyl-ACP hydro-lyase (EC 4.2.1.59), no gene assigned.
- 8-methyl-trans-dec-2-enoyl-ACP + H+ + NADH -> 8-methyl-decanoyl-ACP + NAD+ in the cytosol. 8-methyl-trans-dec-2-enoyl-ACPNAD+ oxidoreductase (A-specific) (EC 1.3.1.9), encoded by UA3_RS07930.
- 8-methyl-decanoyl-ACP + H+ + Malonyl-[acyl-carrier protein] -> 10-methyl-3-oxo-dodecanoyl-ACP + acyl carrier protein + CO2 in the cytosol. 8-methyl-decanoyl-ACPmalonyl-[acyl-carrier-protein] C-acyltransferase (decarboxylating) (EC 2.3.1.41), encoded by UA3_RS11440 and UA3_RS11420.
- 10-methyl-3-oxo-dodecanoyl-ACP + H+ + NADPH <-> 10-methyl-3-hydroxy-dodecanoyl-ACP + NADP+ in the cytosol. 10-methyl-3-oxo-dodecanoyl-ACPNADP+ oxidoreductase (EC 1.1.1.100), encoded by UA3_RS08650 or UA3_RS11435 or UA3_RS00760.
- 10-methyl-3-hydroxy-dodecanoyl-ACP -> 10-methyl-trans-dodec-2-enoyl-ACP + H2O in the cytosol. 10-methyl-3-hydroxy-dodecanoyl-ACP hydro-lyase (EC 4.2.1.59), no gene assigned.
- 10-methyl-trans-dodec-2-enoyl-ACP + H+ + NADH -> 10-methyl-dodecanoyl-ACP + NAD+ in the cytosol. 10-methyl-trans-dodec-2-enoyl-ACPNAD+ oxidoreductase (A-specific) (EC 1.3.1.9), encoded by UA3_RS07930.
- 10-methyl-dodecanoyl-ACP + H+ + Malonyl-[acyl-carrier protein] -> 12-methyl-3-oxo-tetra-decanoyl-ACP + acyl carrier protein + CO2 in the cytosol. 10-methyl-dodecanoyl-ACPmalonyl-[acyl-carrier-protein] C-acyltransferase (decarboxylating) (EC 2.3.1.41), encoded by UA3_RS11420 and UA3_RS11440.
- 12-methyl-3-oxo-tetra-decanoyl-ACP + H+ + NADPH <-> 12-methyl-3-hydroxy-tetra-decanoyl-ACP + NADP+ in the cytosol. 12-methyl-3-oxo-tetra-decanoyl-ACPNADP+ oxidoreductase (EC 1.1.1.100), encoded by UA3_RS11435 or UA3_RS08650 or UA3_RS00760.
- 12-methyl-3-hydroxy-tetra-decanoyl-ACP -> 12-methyl-trans-tetra-dec-2-enoyl-ACP + H2O in the cytosol. 12-methyl-3-hydroxy-tetra-decanoyl-ACP hydro-lyase (EC 4.2.1.59), no gene assigned.
- 12-methyl-trans-tetra-dec-2-enoyl-ACP + H+ + NADH -> 12-methyl-tetra-decanoyl-ACP + NAD+ in the cytosol. 12-methyl-trans-tetra-dec-2-enoyl-ACPNAD+ oxidoreductase (A-specific) (EC 1.3.1.9), encoded by UA3_RS07930.
- 12-methyl-tetra-decanoyl-ACP + H+ + Malonyl-[acyl-carrier protein] -> 14-methyl-3-oxo-hexa-decanoyl-ACP + acyl carrier protein + CO2 in the cytosol. 12-methyl-tetra-decanoyl-ACPmalonyl-[acyl-carrier-protein] C-acyltransferase (decarboxylating) (EC 2.3.1.41), encoded by UA3_RS11420 and UA3_RS11440.
- 14-methyl-3-oxo-hexa-decanoyl-ACP + H+ + NADPH <-> 14-methyl-3-hydroxy-hexa-decanoyl-ACP + NADP+ in the cytosol. 14-methyl-3-oxo-hexa-decanoyl-ACPNADP+ oxidoreductase (EC 1.1.1.100), encoded by UA3_RS11435 or UA3_RS08650 or UA3_RS00760.
- 14-methyl-3-hydroxy-hexa-decanoyl-ACP -> 14-methyl-trans-hexa-dec-2-enoyl-ACP + H2O in the cytosol. 14-methyl-3-hydroxy-hexa-decanoyl-ACP hydro-lyase (EC 4.2.1.59), no gene assigned.
- 14-methyl-trans-hexa-dec-2-enoyl-ACP + H+ + NADH -> 14-methyl-hexa-decanoyl-ACP + NAD+ in the cytosol. 14-methyl-trans-hexa-dec-2-enoyl-ACPNAD+ oxidoreductase (A-specific) (EC 1.3.1.9), encoded by UA3_RS07930.
- H+ + NADH + trans-Dec-2-enoyl-[acyl-carrier protein] -> Decanoyl-ACP (n-C10:0ACP) + NAD+ in the cytosol. enoyl-[acyl-carrier-protein] reductase (NADH) (n-C10:0) (EC 1.3.1.9), encoded by UA3_RS07930.
- Decanoyl-ACP (n-C10:0ACP) + H+ + Malonyl-[acyl-carrier protein] -> 3-Oxododecanoyl-[acyl-carrier protein] + acyl carrier protein + CO2 in the cytosol. 3-oxoacyl-[acyl-carrier-protein] synthase (n-C12:0) (EC 2.3.1.41), encoded by UA3_RS11420 and UA3_RS11440.
- 3-Oxododecanoyl-[acyl-carrier protein] + H+ + NADPH <-> (R)-3-Hydroxydodecanoyl-[acyl-carrier protein] + NADP+ in the cytosol. 3-oxoacyl-[acyl-carrier-protein] reductase (n-C12:0) (EC 1.1.1.100), encoded by UA3_RS08650 or UA3_RS11435 or UA3_RS00760.
- 10-methyl-trans-undec-2-enoyl-ACP + H+ + NADH -> 10-methyl-undecanoyl-ACP + NAD+ in the cytosol. 10-methyl-trans-undec-2-enoyl-ACPNAD+ oxidoreductase (A-specific) (EC 1.3.1.9), encoded by UA3_RS07930.
- 10-methyl-undecanoyl-ACP + H+ + Malonyl-[acyl-carrier protein] -> 12-methyl-3-oxo-tridecanoyl-ACP + acyl carrier protein + CO2 in the cytosol. 10-methyl-undecanoyl-ACPmalonyl-[acyl-carrier-protein] C-acyltransferase (decarboxylating) (EC 2.3.1.41), encoded by UA3_RS11420 and UA3_RS11440.
- 12-methyl-3-oxo-tridecanoyl-ACP + H+ + NADPH <-> 12-methyl-3-hydroxy-tridecanoyl-ACP + NADP+ in the cytosol. 12-methyl-3-oxo-tridecanoyl-ACPNADP+ oxidoreductase (EC 1.1.1.100), encoded by UA3_RS08650 or UA3_RS11435 or UA3_RS00760.
- H+ + NADH + trans-Dodec-2-enoyl-[acyl-carrier protein] -> Dodecanoyl-ACP (n-C12:0ACP) + NAD+ in the cytosol. enoyl-[acyl-carrier-protein] reductase (NADH) (n-C12:0) (EC 1.3.1.9), encoded by UA3_RS07930.
- Dodecanoyl-ACP (n-C12:0ACP) + H+ + Malonyl-[acyl-carrier protein] -> 3-Oxotetradecanoyl-[acyl-carrier protein] + acyl carrier protein + CO2 in the cytosol. 3-oxoacyl-[acyl-carrier-protein] synthase (n-C14:0) (EC 2.3.1.41), encoded by UA3_RS11440 and UA3_RS11420.
- 3-Oxotetradecanoyl-[acyl-carrier protein] + H+ + NADPH <-> (R)-3-Hydroxytetradecanoyl-[acyl-carrier protein] + NADP+ in the cytosol. 3-oxoacyl-[acyl-carrier-protein] reductase (n-C14:0) (EC 1.1.1.100), encoded by UA3_RS00760 or UA3_RS11435 or UA3_RS08650.
- 12-methyl-trans-tridec-2-enoyl-ACP + H+ + NADH -> 12-methyl-tridecanoyl-ACP + NAD+ in the cytosol. 12-methyl-trans-tridec-2-enoyl-ACPNAD+ oxidoreductase (A-specific) (EC 1.3.1.9), encoded by UA3_RS07930.
- 12-methyl-tridecanoyl-ACP + H+ + Malonyl-[acyl-carrier protein] -> 14-methyl-3-oxo-pentadecanoyl-ACP + acyl carrier protein + CO2 in the cytosol. 12-methyl-tridecanoyl-ACPmalonyl-[acyl-carrier-protein] C-acyltransferase (decarboxylating) (EC 2.3.1.41), encoded by UA3_RS11420 and UA3_RS11440.
- 14-methyl-3-oxo-pentadecanoyl-ACP + H+ + NADPH <-> 14-methyl-3-hydroxy-pentadecanoyl-ACP + NADP+ in the cytosol. 14-methyl-3-oxo-pentadecanoyl-ACPNADP+ oxidoreductase (EC 1.1.1.100), encoded by UA3_RS08650 or UA3_RS11435 or UA3_RS00760.
- H+ + NADH + trans-Tetradec-2-enoyl-[acyl-carrier protein] -> Myristoyl-ACP (n-C14:0ACP) + NAD+ in the cytosol. enoyl-[acyl-carrier-protein] reductase (NADH) (n-C14:0) (EC 1.3.1.9), encoded by UA3_RS07930.
- H+ + Malonyl-[acyl-carrier protein] + Myristoyl-ACP (n-C14:0ACP) -> 3-Oxohexadecanoyl-[acyl-carrier protein] + acyl carrier protein + CO2 in the cytosol. 3-oxoacyl-[acyl-carrier-protein] synthase (n-C16:0) (EC 2.3.1.41), encoded by UA3_RS11420 and UA3_RS11440.
- 3-Oxohexadecanoyl-[acyl-carrier protein] + H+ + NADPH <-> R-3-hydroxypalmitoyl-[acyl-carrier protein] + NADP+ in the cytosol. 3-oxoacyl-[acyl-carrier-protein] reductase (n-C16:0) (EC 1.1.1.100), encoded by UA3_RS00760 or UA3_RS08650 or UA3_RS11435.
- 14-methyl-trans-pentadec-2-enoyl-ACP + H+ + NADH -> 14-methyl-pentadecanoyl-ACP + NAD+ in the cytosol. 14-methyl-trans-pentadec-2-enoyl-ACPNAD+ oxidoreductase (A-specific) (EC 1.3.1.9), encoded by UA3_RS07930.
- H+ + NADH + trans-Hexadec-2-enoyl-[acyl-carrier protein] -> NAD+ + Palmitoyl-ACP (n-C16:0ACP) in the cytosol. enoyl-[acyl-carrier-protein] reductase (NADH) (n-C16:0) (EC 1.3.1.9), encoded by UA3_RS07930.
- H+ + Malonyl-[acyl-carrier protein] + Palmitoyl-ACP (n-C16:0ACP) -> 3-Oxooctadecanoyl-[acyl-carrier protein] + acyl carrier protein + CO2 in the cytosol. 3-oxoacyl-[acyl-carrier-protein] synthase (n-C18:0) (EC 2.3.1.41), encoded by UA3_RS11420 and UA3_RS11440.
- 3-Oxooctadecanoyl-[acyl-carrier protein] + H+ + NADPH <-> (R)-3-Hydroxyoctadecanoyl-[acyl-carrier protein] + NADP+ in the cytosol. 3-oxoacyl-[acyl-carrier-protein] reductase (n-C18:0) (EC 1.1.1.100), encoded by UA3_RS08650 or UA3_RS11435 or UA3_RS00760.
- H+ + NADH + trans-octadec-2-enoyl-[acyl-carrier protein] -> NAD+ + Octadecanoyl-ACP (n-C18:0ACP) in the cytosol. enoyl-[acyl-carrier-protein] reductase (NADH) (n-C18:0) (EC 1.3.1.9), encoded by UA3_RS07930.
- But-2-enoyl-[acyl-carrier protein] + H+ + NADH -> Butyryl-ACP (n-C4:0ACP) + NAD+ in the cytosol. enoyl-[acyl-carrier-protein] reductase (NADH) (n-C4:0) (EC 1.3.1.9), encoded by UA3_RS07930.
- Butyryl-ACP (n-C4:0ACP) + H+ + Malonyl-[acyl-carrier protein] -> 3-Oxohexanoyl-[acyl-carrier protein] + acyl carrier protein + CO2 in the cytosol. 3-oxoacyl-[acyl-carrier-protein] synthase (n-C6:0) (EC 2.3.1.41), encoded by UA3_RS11440 and UA3_RS11420.
- 3-Oxohexanoyl-[acyl-carrier protein] + H+ + NADPH <-> (R)-3-Hydroxyhexanoyl-[acyl-carrier protein] + NADP+ in the cytosol. 3-oxoacyl-[acyl-carrier-protein] reductase (n-C6:0) (EC 1.1.1.100), encoded by UA3_RS08650 or UA3_RS11435 or UA3_RS00760.
- 4-methyl-trans-pent-2-enoyl-ACP + H+ + NADH -> 4-methyl-pentanoyl-ACP + NAD+ in the cytosol. 4-methyl-trans-pent-2-enoyl-ACPNAD+ oxidoreductase (A-specific) (EC 1.3.1.9), encoded by UA3_RS07930.
- 4-methyl-pentanoyl-ACP + H+ + Malonyl-[acyl-carrier protein] -> 6-methyl-3-oxo-heptanoyl-ACP + acyl carrier protein + CO2 in the cytosol. 4-methyl-pentanoyl-ACPmalonyl-[acyl-carrier-protein] C-acyltransferase (decarboxylating) (EC 2.3.1.41), encoded by UA3_RS11440 and UA3_RS11420.
- 6-methyl-3-oxo-heptanoyl-ACP + H+ + NADPH <-> 6-methyl-3-hydroxy-heptanoyl-ACP + NADP+ in the cytosol. 6-methyl-3-oxo-heptanoyl-ACPNADP+ oxidoreductase (EC 1.1.1.100), encoded by UA3_RS08650 or UA3_RS11435 or UA3_RS00760.
- H+ + NADH + trans-Hex-2-enoyl-[acyl-carrier protein] -> Hexanoyl-ACP (n-C6:0ACP) + NAD+ in the cytosol. enoyl-[acyl-carrier-protein] reductase (NADH) (n-C6:0) (EC 1.3.1.9), encoded by UA3_RS07930.
- H+ + Hexanoyl-ACP (n-C6:0ACP) + Malonyl-[acyl-carrier protein] -> 3-Oxooctanoyl-[acyl-carrier protein] + acyl carrier protein + CO2 in the cytosol. 3-oxoacyl-[acyl-carrier-protein] synthase (n-C8:0) (EC 2.3.1.41), encoded by UA3_RS11440 and UA3_RS11420.
- 3-Oxooctanoyl-[acyl-carrier protein] + H+ + NADPH <-> (R)-3-Hydroxyoctanoyl-[acyl-carrier protein] + NADP+ in the cytosol. 3-oxoacyl-[acyl-carrier-protein] reductase (n-C8:0) (EC 1.1.1.100), encoded by UA3_RS00760 or UA3_RS11435 or UA3_RS08650.
- 6-methyl-trans-hept-2-enoyl-ACP + H+ + NADH -> 6-methyl-heptanoyl-ACP + NAD+ in the cytosol. 6-methyl-trans-hept-2-enoyl-ACPNAD+ oxidoreductase (A-specific) (EC 1.3.1.9), encoded by UA3_RS07930.
- 6-methyl-heptanoyl-ACP + H+ + Malonyl-[acyl-carrier protein] -> 8-methyl-3-oxo-nonanoyl-ACP + acyl carrier protein + CO2 in the cytosol. 6-methyl-heptanoyl-ACPmalonyl-[acyl-carrier-protein] C-acyltransferase (decarboxylating) (EC 2.3.1.41), encoded by UA3_RS11420 and UA3_RS11440.
- 8-methyl-3-oxo-nonanoyl-ACP + H+ + NADPH <-> 8-methyl-3-hydroxy-nonanoyl-ACP + NADP+ in the cytosol. 8-methyl-3-oxo-nonanoyl-ACPNADP+ oxidoreductase (EC 1.1.1.100), encoded by UA3_RS00760 or UA3_RS11435 or UA3_RS08650.
- H+ + NADH + trans-Oct-2-enoyl-[acyl-carrier protein] -> NAD+ + Octanoyl-ACP (n-C8:0ACP) in the cytosol. enoyl-[acyl-carrier-protein] reductase (NADH) (n-C8:0) (EC 1.3.1.9), encoded by UA3_RS07930.
- H+ + Malonyl-[acyl-carrier protein] + Octanoyl-ACP (n-C8:0ACP) -> 3-Oxodecanoyl-[acyl-carrier protein] + acyl carrier protein + CO2 in the cytosol. 3-oxoacyl-[acyl-carrier-protein] synthase (n-C10:0) (EC 2.3.1.41), encoded by UA3_RS11440 and UA3_RS11420.
- 3-Oxodecanoyl-[acyl-carrier protein] + H+ + NADPH <-> (R)-3-Hydroxydecanoyl-[acyl-carrier protein] + NADP+ in the cytosol. 3-oxoacyl-[acyl-carrier-protein] reductase (n-C10:0) (EC 1.1.1.100), encoded by UA3_RS00760 or UA3_RS11435 or UA3_RS08650.
- 8-methyl-trans-non-2-enoyl-ACP + H+ + NADH -> 8-methyl-nonanoyl-ACP + NAD+ in the cytosol. 8-methyl-trans-non-2-enoyl-ACPNAD+ oxidoreductase (A-specific) (EC 1.3.1.9), encoded by UA3_RS07930.
- 8-methyl-nonanoyl-ACP + H+ + Malonyl-[acyl-carrier protein] -> 10-methyl-3-oxo-undecanoyl-ACP + acyl carrier protein + CO2 in the cytosol. 8-methyl-nonanoyl-ACPmalonyl-[acyl-carrier-protein] C-acyltransferase (decarboxylating) (EC 2.3.1.41), encoded by UA3_RS11420 and UA3_RS11440.
- 10-methyl-3-oxo-undecanoyl-ACP + H+ + NADPH <-> 10-methyl-3-hydroxy-undecanoyl-ACP + NADP+ in the cytosol. 10-methyl-3-oxo-undecanoyl-ACPNADP+ oxidoreductase (EC 1.1.1.100), encoded by UA3_RS11435 or UA3_RS08650 or UA3_RS00760.
- ATP + CoA + tetradecanoate (n-C14:0) -> AMP + Diphosphate + Tetradecanoyl-CoA (n-C14:0CoA) in the cytosol. Fatty-Acid- Coenzyme A Ligase (Tetradecanoate) (EC 6.2.1.3), encoded by UA3_RS07400.
- ATP + CoA + Hexadecanoate (n-C16:0) -> AMP + Palmitoyl-CoA (n-C16:0CoA) + Diphosphate in the cytosol. C160 Fatty Acid Activation (EC 6.2.1.3), encoded by UA3_RS07400.
- ATP + CoA + Hexadecenoate (n-C16:1) <-> AMP + Hexadecenoyl-CoA (n-C16:1CoA) + Diphosphate in the cytosol. Fatty-Acid- Coenzyme A Ligase (Hexadecenoate), encoded by UA3_RS07400.
- ATP + CoA + octadecanoate (n-C18:0) -> AMP + Diphosphate + Stearoyl-CoA (n-C18:0CoA) in the cytosol. C180 Fatty Acid Activation (EC 6.2.1.3), encoded by UA3_RS07400.
- ATP + CoA + octadecenoate (n-C18:1) -> AMP + Octadecenoyl-CoA (n-C18:1CoA) + Diphosphate in the cytosol. C181 Fatty Acid Activation (EC 6.2.1.3), encoded by UA3_RS07400.
- ATP + CoA + Fatty acid (Anteiso-C15:0) <-> fa4coa,Anteiso-C15:0 CoA Anteisopentadecanoyl-CoA + AMP + Diphosphate in the cytosol. fatty-acid--CoA ligase (ANTEISO15) (EC 6.2.1.3), encoded by UA3_RS07400.
- ATP + CoA + Fatty acid (Anteiso-C17:0) <-> fa12coa,Anteiso-C17:0 CoA Anteisoheptadecanoyl-CoA + AMP + Diphosphate in the cytosol. fatty-acid--CoA ligase (ANTEISO17) (EC 6.2.1.3), encoded by UA3_RS07400.
- ATP + CoA + Fatty acid (Iso-C14:0) <-> AMP + fa1coa,Iso-C14:0 CoA Isotetradecanoyl-CoA + Diphosphate in the cytosol. fatty-acid--CoA ligase (ISO14) (EC 6.2.1.3), encoded by UA3_RS07400.
- ATP + CoA + Fatty acid (Iso-C15:0) <-> AMP + fa3coa,Iso-C15:0 CoA Isopentadecanoyl-CoA + Diphosphate in the cytosol. fatty-acid--CoA ligase (ISO15) (EC 6.2.1.3), encoded by UA3_RS07400.
- ATP + CoA + Fatty acid (iso-C16:0) <-> AMP + fa6coa,Iso-C16:0 CoA Isohexadecanoyl-CoA + Diphosphate in the cytosol. fatty-acid--CoA ligase (ISO16) (EC 6.2.1.3), encoded by UA3_RS07400.
- ATP + CoA + Fatty acid (Iso-C17:0) <-> AMP + fa11coa, Iso-C17:0 CoA Isoheptadecanoyl-CoA + Diphosphate in the cytosol. fatty-acid--CoA ligase (ISO17) (EC 6.2.1.3), encoded by UA3_RS07400.
- Acetyl-ACP + H+ + Malonyl-[acyl-carrier protein] -> acyl carrier protein + Acetoacetyl-ACP + CO2 in the cytosol. beta-ketoacyl-ACP synthase (EC 2.3.1.41), encoded by UA3_RS11440 and UA3_RS11420.
- Acetoacetyl-ACP + H+ + NADPH <-> (3R)-3-Hydroxyacyl-[acyl-carrier protein] + NADP+ in the cytosol. 3-oxoacyl-[acyl-carrier-protein] reductase (n-C4:0) (EC 1.1.1.100), encoded by UA3_RS11435 or UA3_RS08650 or UA3_RS00760.

Genes: UA3_RS00760, UA3_RS11435, UA3_RS08650, UA3_RS11440, UA3_RS11420, UA3_RS07930, UA3_RS07400